AGORA2 Escherichia coli O157 H7 str FRIK966: Nucleotide interconversion
Organism: Escherichia coli O157 H7 str FRIK966
77 reactions and 48 genes.

- 2,3-cyclic UMP(1-) + H2O → 3-UMP(2-) + H+ in the cytosol. 2,3-Cyclic UMP 3-nucleotidohydrolase (EC 3.1.4.16), encoded by MBRIEC_RS0106300.
- 2,3-Cyclic CMP + H2O → 3-cmp + H+ in the cytosol. 2,3-Cyclic CMP 3-nucleotidohydrolase (EC 3.1.4.16), encoded by MBRIEC_RS0106300.
- 2,3-Cyclic AMP + H2O → 3-AMP(2-) + H+ in the cytosol. 2,3-Cyclic AMP 3-nucleotidohydrolase (EC 3.1.4.16), encoded by MBRIEC_RS0106300.
- 2,3-Cyclic GMP + H2O → 3-GMP + H+ in the cytosol. 2,3-Cyclic GMP 3-nucleotidohydrolase (EC 3.1.4.16), encoded by MBRIEC_RS0106300.
- AMP + ATP ⇌ 2 ADP in the cytosol. Adenylate Kinase (EC 2.7.4.3), encoded by 570506.3.2192_17.peg.
- AMP + triphosphate(5-) ⇌ ADP + Diphosphate in the cytosol. adenylate kinase (Inorganic triphosphate) (EC 2.7.4.3), encoded by MBRIEC_RS0110985.
- AMP + GTP ⇌ ADP + GDP in the cytosol. Adentylate Kinase (GTP) (EC 2.7.4.10, 2.7.4.4), encoded by 570506.3.2192_17.peg.
- ATP → 3,5-cyclic AMP(1-) + Diphosphate in the cytosol. Adenylate Cyclase (EC 4.6.1.1), encoded by (MBRIEC_RS0103815 or MBRIEC_RS0107380 or MBRIEC_RS1000000131645) or (MBRIEC_RS0103815 or MBRIEC_RS1000000131645 or MBRIEC_RS0107380).
- ADPribose + H2O → AMP + 2 H+ + alpha-D-Ribose 5-phosphate in the cytosol. ADPribose Diphosphatase (EC 3.6.1.13), encoded by MBRIEC_RS0103745.
- AMP + H2O → Adenine + alpha-D-Ribose 5-phosphate in the cytosol. AMP nucleosidase (EC 3.2.2.4), encoded by MBRIEC_RS0102630.
- Adenine + H2O + H+ → Hypoxanthine + Ammonium in the cytosol. adenine deaminase (EC 3.5.4.2), encoded by MBRIEC_RS0124100.
- H2O + Hypoxanthine + NAD+ → H+ + NADH + Xanthine in the cytosol. hypoxanthine dehydrogenase (EC 1.17.1.4), encoded by MBRIEC_RS0109115 or MBRIEC_RS0112155 or MBRIEC_RS0112150 or MBRIEC_RS0112145.
- phosphate + xanthosine ⇌ alpha-D-Ribose 1-phosphate + Xanthine in the cytosol. Purine-Nucleoside Phosphorylase (Xanthosine) (EC 2.4.2.-, 2.4.2.1), encoded by MBRIEC_RS0104945.
- Adenosine + phosphate ⇌ Adenine + alpha-D-Ribose 1-phosphate in the cytosol. Purine-Nucleoside Phosphorylase (Adenosine) (EC 2.4.2.1), encoded by MBRIEC_RS0104945.
- P(1),P(4)-bis(5-adenosyl) tetraphosphate(4-) + H2O → 2 ADP + 2 H+ in the cytosol. Ap4A hydrolase (EC 3.6.1.41), encoded by MBRIEC_RS0105295.
- H2O + adenosine 3,5-bismonophosphate(4-) → AMP + phosphate in the cytosol. 3, 5-Bisphosphate Nucleotidase (EC 3.1.3.7, 3.1.3.97), encoded by MBRIEC_RS0106295.
- ATP + Cytidine → ADP + CMP + H+ in the cytosol. ATPcytidine 5-Phosphotransferase (EC 2.7.1.213, 2.7.1.48), encoded by MBRIEC_RS0117360.
- Cytidine + GTP → CMP + GDP + H+ in the cytosol. cytidine kinase (GTP) (EC 2.7.1.213, 2.7.1.48), encoded by MBRIEC_RS0117360.
- ATP + CMP ⇌ ADP + CDP in the cytosol. Cytidylate Kinase (CMP) (EC 2.7.4.14, 2.7.4.25), encoded by MBRIEC_RS0110170.
- AMP + CTP ⇌ ADP + CDP in the cytosol. adenylate kinase (CTP), encoded by 570506.3.2192_17.peg.
- ATP + CDP ⇌ ADP + CTP in the cytosol. Nucleoside-Diphosphate Kinase (ATP:CDP) (EC 2.7.4.6), encoded by MBRIEC_RS0126810.
- CTP + H2O + H+ → Ammonium + UTP in the cytosol. dCTP deaminase (EC 3.5.4.13), encoded by MBRIEC_RS0117355.
- ATP + Ammonium + UTP → ADP + CTP + 2 H+ + phosphate in the cytosol. CTP Synthase (NH3) (EC 6.3.4.2), encoded by MBRIEC_RS0112675.
- CTP + Reduced thioredoxin → dCTP + H2O + Oxidized thioredoxin in the cytosol. ribonucleoside-triphosphate reductase (CTP) (EC 1.17.4.2), encoded by MBRIEC_RS0106185.
- AMP + dCTP ⇌ ADP + dCDP in the cytosol. adenylate kinase (dCTP), encoded by 570506.3.2192_17.peg.
- ATP + dCMP ⇌ ADP + dCDP in the cytosol. Cytidylate Kinase (dCMP) (EC 2.7.4.13, 2.7.4.14, 2.7.4.25), encoded by MBRIEC_RS0110170.
- ATP + dCDP ⇌ ADP + dCTP in the cytosol. Nucleoside-Diphosphate Kinase (ATP:dCDP) (EC 2.7.4.6), encoded by MBRIEC_RS0126810.
- dCTP + H2O + H+ → dUTP + Ammonium in the cytosol. dCTP deaminase (EC 3.5.4.13), encoded by MBRIEC_RS0117355.
- AMP + dUTP ⇌ ADP + dUDP in the cytosol. adenylate kinase (dUTP), encoded by 570506.3.2192_17.peg.
- ATP + dUDP ⇌ ADP + dUTP in the cytosol. Nucleoside-Diphosphate Kinase (ATP:dUDP) (EC 2.7.4.6), encoded by MBRIEC_RS0126810.
- Cytidine + UTP → CMP + H+ + UDP in the cytosol. UTPcytidine 5-phosphotransferase (EC 2.7.1.48), encoded by MBRIEC_RS0117360.
- ATP + UDP ⇌ ADP + UTP in the cytosol. Nucleoside-Diphosphate Kinase (ATP:UDP) (EC 2.7.4.6), encoded by 570506.3.5254_16.peg.
- Reduced thioredoxin + UTP → dUTP + H2O + Oxidized thioredoxin in the cytosol. ribonucleoside-triphosphate reductase (UTP) (EC 1.17.4.2), encoded by MBRIEC_RS0106185.
- AMP + UTP ⇌ ADP + UDP in the cytosol. Uridine triphosphate:AMP phosphotransferase (EC 2.7.4.10), encoded by 570506.3.2192_17.peg.
- CDP + Reduced thioredoxin → dCDP + H2O + Oxidized thioredoxin in the cytosol. Ribonucleoside-Diphosphate Reductase (CDP) (EC 1.17.4.1), encoded by MBRIEC_RS0125470 or (MBRIEC_RS0113220 and MBRIEC_RS0113225 and MBRIEC_RS0113215) or MBRIEC_RS0125465.
- ATP + dGMP ⇌ ADP + dGDP in the cytosol. Deoxyguanylate Kinase (dGMP:ATP) (EC 2.7.4.12, 2.7.4.13, 2.7.4.8), encoded by MBRIEC_RS0106915 or MBRIEC_RS0103095.
- AMP + dGTP ⇌ ADP + dGDP in the cytosol. adenylate kinase (dGTP), encoded by 570506.3.2192_17.peg.
- ATP + dGDP ⇌ ADP + dGTP in the cytosol. Nucleoside-Diphosphate Kinase (ATP:dGDP) (EC 2.7.4.6), encoded by MBRIEC_RS0126810.
- ATP + Deoxyuridine → ADP + dUMP + H+ in the cytosol. Deoxyuridine Kinase (ATP:Deoxyuridine) (EC 2.7.1.145, 2.7.1.21), encoded by MBRIEC_RS0115345.
- dUMP + 5,10-Methylenetetrahydrofolate → 7,8-Dihydrofolate + dTMP in the cytosol. Thymidylate Synthase (EC 2.1.1.45), encoded by 570506.3.2490_20.peg.
- ATP + dTMP → ADP + dTDP in the cytosol. DTMP Kinase (EC 2.7.4.12, 2.7.4.13, 2.7.4.9), encoded by MBRIEC_RS0110505.
- AMP + dTTP ⇌ ADP + dTDP in the cytosol. adenylate kinase (dTTP), encoded by 570506.3.2192_17.peg.
- ATP + dTDP ⇌ ADP + dTTP in the cytosol. Nucleoside-Diphosphate Kinase (ATP:dTDP) (EC 2.7.4.6), encoded by MBRIEC_RS0126810.
- Deoxyuridine + phosphate ⇌ 2-Deoxy-D-ribose 1-phosphate + uracil in the cytosol. Deoxyuridine Phosphorylase (EC 2.4.2.1, 2.4.2.2, 2.4.2.3, 2.4.2.4), encoded by MBRIEC_RS0104945.
- Guanosine 3-diphosphate 5-triphosphate + H2O → H+ + phosphate + Guanosine 3,5-bis(diphosphate) in the cytosol. guanosine-5-triphosphate,3-diphosphate diphosphatase (EC 3.6.1.40), encoded by MBRIEC_RS0107255.
- H2O + Guanosine 3,5-bis(diphosphate) → GDP + Diphosphate in the cytosol. guanosine-3,5-bis(diphosphate) 3-diphosphatase (EC 3.1.7.2), encoded by MBRIEC_RS0112655 or MBRIEC_RS0103085.
- H2O + Inosine → Hypoxanthine + D-ribose in the cytosol. Inosine hydrolase (EC 3.2.2.8), encoded by MBRIEC_RS0125145 or MBRIEC_RS0105190.
- ATP + GDP ⇌ ADP + GTP in the cytosol. Nucleoside-Diphosphate Kinase (ATP:GDP) (EC 2.7.4.6), encoded by MBRIEC_RS0126810.
- dAMP(2-) + H2O → 2-deoxyadenosine + phosphate in the cytosol. 5-Nucleotidase (dAMP) (EC 3.1.3.5, 3.1.3.89), encoded by MBRIEC_RS0110955.
- 2-deoxyadenosine + H2O + H+ → Deoxyinosine + Ammonium in the cytosol. Deoxyadenosine Deaminase (EC 3.5.4.4), encoded by MBRIEC_RS0121275.
- AMP + H2O → Adenosine + phosphate in the cytosol. 5-Nucleotidase (AMP) (EC 3.1.3.5), encoded by MBRIEC_RS0110955.
- dGMP + H2O → Deoxyguanosine + phosphate in the cytosol. 5-Nucleotidase (dGMP) (EC 3.1.3.5, 3.1.3.89), encoded by MBRIEC_RS0110955.
- ADP + Reduced thioredoxin → dADP + H2O + Oxidized thioredoxin in the cytosol. Ribonucleoside-Diphosphate Reductase (ADP) (EC 1.17.4.1), encoded by MBRIEC_RS0125470 or (MBRIEC_RS0113225 and MBRIEC_RS0113220 and MBRIEC_RS0113215) or MBRIEC_RS0125465.
- AMP + dATP ⇌ ADP + dADP in the cytosol. adenylate kinase (dATP), encoded by 570506.3.2192_17.peg.
- dATP + GMP ⇌ dADP + GDP in the cytosol. guanylate kinase (GMPdATP) (EC 2.7.4.8), encoded by MBRIEC_RS0106915 or MBRIEC_RS0103095.
- ATP + dADP ⇌ ADP + dATP in the cytosol. Nucleoside-Diphosphate Kinase (ATP:dADP) (EC 2.7.4.6), encoded by MBRIEC_RS0126810.
- ATP + dAMP(2-) ⇌ ADP + dADP in the cytosol. ATP:AMP Phosphotransferase Ec:2.7.4.11, encoded by MBRIEC_RS0110985.
- GDP + Reduced thioredoxin → dGDP + H2O + Oxidized thioredoxin in the cytosol. Ribonucleoside-Diphosphate Reductase (GDP) (EC 1.17.4.1), encoded by MBRIEC_RS0125470 or (MBRIEC_RS0113215 and MBRIEC_RS0113225 and MBRIEC_RS0113220) or MBRIEC_RS0125465.
- Reduced thioredoxin + UDP → dUDP + H2O + Oxidized thioredoxin in the cytosol. Ribonucleoside-Diphosphate Reductase (UDP) (EC 1.17.4.1), encoded by MBRIEC_RS0125470 or (MBRIEC_RS0113215 and MBRIEC_RS0113225 and MBRIEC_RS0113220) or MBRIEC_RS0125465.
- ATP + Reduced thioredoxin → dATP + H2O + Oxidized thioredoxin in the cytosol. ribonucleoside-triphosphate reductase (ATP) (EC 1.17.4.2), encoded by MBRIEC_RS0106185.
- GTP + Reduced thioredoxin → dGTP + H2O + Oxidized thioredoxin in the cytosol. ribonucleoside-triphosphate reductase (GTP) (EC 1.17.4.2), encoded by MBRIEC_RS0106185.
- ATP + H+ + sulfate → 5-adenylyl sulfate(2-) + Diphosphate in the cytosol. Sulfate Adenylyltransferase (EC 2.7.7.4), encoded by 570506.3.2574_10.peg or 570506.3.2575_9.peg.
- 5-adenylyl sulfate(2-) + ATP → ADP + H+ + Phosphoadenosine phosphosulfate in the cytosol. Adenylyl-Sulfate Kinase (EC 2.7.1.25), encoded by 570506.3.2576.peg.
- ATP + Thymidine → ADP + dTMP + H+ in the cytosol. Thymidine Kinase (ATP:Thymidine) (EC 2.7.1.145, 2.7.1.21), encoded by MBRIEC_RS0115345.
- ATP + UMP ⇌ ADP + UDP in the cytosol. UMP Kinase (EC 2.7.4.14, 2.7.4.22, 2.7.4.4), no gene assigned.
- L-aspartate + GTP + IMP → N6-(1,2-Dicarboxyethyl)-AMP + GDP + 2 H+ + phosphate in the cytosol. Adenylosuccinate Synthase (EC 6.3.4.4), encoded by 570506.3.1307.peg.
- Cytidine + ITP(3-) → CMP + H+ + IDP(3-) in the cytosol. ITPcytidine 5-phosphotransferase (EC 2.7.4.14), encoded by MBRIEC_RS0110170.
- ATP + IDP(3-) ⇌ ADP + ITP(3-) in the cytosol. Nucleoside-Diphosphate Kinase (ATP:IDP) (EC 2.7.4.6), encoded by MBRIEC_RS0126810.
- ATP + GMP ⇌ ADP + GDP in the cytosol. Guanylate Kinase (GMP:ATP) (EC 2.7.4.8), encoded by MBRIEC_RS0103095 or MBRIEC_RS0106915.
- GMP + 2 H+ + NADPH → IMP + NADP+ + Ammonium in the cytosol. GMP Reductase (EC 1.7.1.7), encoded by 570506.3.1110.peg.
- H2O + IMP + NAD+ → H+ + NADH + Xanthosine 5-phosphate in the cytosol. IMP Dehydrogenase (EC 1.1.1.205), encoded by 570506.3.5243_19.peg.
- ATP + L-glutamine + H2O + Xanthosine 5-phosphate → AMP + L-glutamate + GMP + 2 H+ + Diphosphate in the cytosol. GMP Synthase (EC 6.3.5.2), encoded by 570506.3.5244_17.peg.
- GMP + H2O → Guanosine + phosphate in the cytosol. 5-Nucleotidase (GMP) (EC 3.1.3.5), encoded by MBRIEC_RS0110955.
- Guanosine + H2O → Guanine + D-ribose in the cytosol. Guanosine ribohydrolase (EC 3.2.2.1), encoded by MBRIEC_RS0125145 or MBRIEC_RS0105190.
- ATP + Guanosine → ADP + GMP + H+ in the cytosol. guanosine kinase (EC 2.7.1.73), encoded by MBRIEC_RS0110970.
- H2O + Xanthosine 5-phosphate → phosphate + xanthosine in the cytosol. 5-Nucleotidase (XMP) (EC 3.1.3.5), encoded by MBRIEC_RS0110955.
- H2O + xanthosine → D-ribose + Xanthine in the cytosol. Xanthosine hydrolase (EC 3.2.2.8), encoded by MBRIEC_RS0105190 or MBRIEC_RS0125145.